iMM904 (cselig/COBRApy_tools): Threonine and Lysine Metabolism
Organism: Saccharomyces cerevisiae S288C
19 reactions and 12 genes.

1. 4 Hydroxy L threonine synthase (4HTHRS), EC 4.2.3, 4.2.3.1
   H2O + O Phospho 4 hydroxy L threonine => 4 Hydroxy L threonine + Phosphate  (cytosol)
   Genes: THR4 [YCR053W]

2. 2 aminoadipate transaminase (AATA), EC 2.6.1.39
   2 Oxoadipate + L Glutamate <=> L 2 Aminoadipate + 2 Oxoglutarate  (cytosol)

3. L aminoadipate semialdehyde dehydrogenase NADPH (AASAD1), EC 1.2.1.31
   L 2 Aminoadipate + ATP + H + Nicotinamide adenine dinucleotide phosphate reduced => L 2 Aminoadipate 6 semialdehyde + AMP + NADP+ + Diphosphate  (cytosol)
   Genes: LYS2 [YBR115C] and LYS5 [YGL154C]

4. saccharopine dehydrogenase NADP L glutamate forming (SACCD1), EC 1.5.1.10
   L 2 Aminoadipate 6 semialdehyde + L Glutamate + H + Nicotinamide adenine dinucleotide phosphate reduced <=> H2O + NADP+ + L Saccharopine  (cytosol)
   Genes: LYS9 [YNR050C]

5. saccharopine dehydrogenase NAD L lysine forming (SACCD2), EC 1.5.1.7
   H2O + NAD+ + L Saccharopine <=> 2 Oxoglutarate + H + L Lysine + Nicotinamide adenine dinucleotide reduced  (cytosol)
   Genes: LYS1 [YIR034C]

6. L aminoadipate semialdehyde dehydrogenase NADH (AASAD2), EC 1.2.1.31
   L 2 Aminoadipate + ATP + H + Nicotinamide adenine dinucleotide reduced => L 2 Aminoadipate 6 semialdehyde + AMP + NAD+ + Diphosphate  (cytosol)
   Genes: LYS2 [YBR115C] and LYS5 [YGL154C]

7. L allo threonine dehydrogenase (ATHRDHr), EC 1.1.1.381
   L Allo threonine + NADP+ <=> L 2 Amino 3 oxobutanoate + H + Nicotinamide adenine dinucleotide phosphate reduced  (cytosol)
   Genes: ORA1 [YMR226C]

8. L 2 amino 3 oxobutanoate decarboxylation spontaneous (AOBUTDs), EC 1.1.1.381
   L 2 Amino 3 oxobutanoate + H => Aminoacetone + CO2  (cytosol)

9. glycine C acetyltransferase irreversible (GLYATi), EC 2.3.1.29
   L 2 Amino 3 oxobutanoate + CoA => Acetyl CoA + Glycine  (cytosol)

10. 2 methylcitrate dehydratase mitochondrial (MCITDm), EC 4.2.1.79
   2 Hydroxybutane 1 2 4 tricarboxylate <=> But 1 ene 1 2 4 tricarboxylate + H2O  (mitochondria)

11. homoacontinate hydratase mitochondrial (HACNHm), EC 4.2.1.36
   But 1 ene 1 2 4 tricarboxylate + H2O <=> Homoisocitrate  (mitochondria)
   Genes: LYS4 [YDR234W]

12. homoisocitrate dehydrogenase (HICITDm), EC 1.1.1.155
   Homoisocitrate + NAD+ <=> H + Nicotinamide adenine dinucleotide reduced + Oxaloglutarate  (mitochondria)
   Genes: LYS12 [YIL094C]

13. non enzymatic reaction (OXAGm), EC 1.1.1.286, 1.1.1.87
   H + Oxaloglutarate <=> 2 Oxoadipate + CO2  (mitochondria)

14. L allo Threonine Aldolase (THRA2i), EC 4.1.2.5
   L Allo threonine => Acetaldehyde + Glycine  (cytosol)
   Genes: GLY1 [YEL046C]

15. L threonine deaminase mitochondrial (THRD_Lm), EC 4.3.1.19
   L Threonine => 2 Oxobutanoate + Ammonium  (mitochondria)
   Genes: ILV1 [YER086W]

16. 2 Oxobutanoate dehydrogenase (OBDHm), EC 1.2.7.2
   2 Oxobutanoate + CoA + NAD+ => CO2 + Nicotinamide adenine dinucleotide reduced + Propanoyl CoA  (mitochondria)

17. threonine synthase (THRS), EC 4.2.3.1
   H2O + O Phospho L homoserine => Phosphate + L Threonine  (cytosol)
   Genes: THR4 [YCR053W]

18. Threonine aldolase (THRAi), EC 4.1.2.5
   L Threonine => Acetaldehyde + Glycine  (cytosol)
   Genes: GLY1 [YEL046C]

19. L threonine deaminase (THRD_L), EC 4.3.1.19
   L Threonine => 2 Oxobutanoate + Ammonium  (cytosol)
   Genes: CHA1 [YCL064C] or SRY1 [YKL218C]